AGORA2 Salmonella enterica subsp enterica serovar Newport str Levine 1: Heme synthesis
Organism: Salmonella enterica subsp enterica serovar Newport str Levine 1
9 reactions and 11 genes.

1. Ferrochelatase, Cytosol
   Fe2+ + Protoporphyrin -> 2 H+ + Protoheme  (cytosol)
   Genes: SEENLE01_RS17995
   MetaNetX MNXR70157

2. Heme O synthase, EC 2.5.1.-
   Farnesyl diphosphate + H2O + Protoheme -> Heme O + Diphosphate  (cytosol)
   Genes: SEENLE01_RS18265
   MetaNetX MNXR83103

3. glutamate-1-semialdehyde aminotransferase, EC 5.4.3.8
   L-Glutamate 1-semialdehyde <-> 5-Amino-4-oxopentanoate  (cytosol)
   Genes: SEENLE01_RS19540
   MetaNetX MNXR2422

4. Porphobilinogen Synthase, EC 4.2.1.24
   2 5-Amino-4-oxopentanoate -> 2 H2O + H+ + Porphobilinogen  (cytosol)
   Genes: SEENLE01_RS18620
   Rhea 24067; KEGG R00036; MetaNetX MNXR103095

5. Hydroxymethylbilane Synthase, EC 2.5.1.61, 4.3.1.8
   H2O + 4 Porphobilinogen -> Hydroxymethylbilane + 4 Ammonium  (cytosol)
   Genes: SEENLE01_RS24040
   Rhea 13188; KEGG R00084; MetaNetX MNXR100658

6. Uroporphyrinogen-Iii Synthase, EC 4.2.1.75
   Hydroxymethylbilane -> H2O + Uroporphyrinogen III  (cytosol)
   Genes: (SEENLE01_RS24045 or WP_000025496.1) or (WP_000107079.1 or SEENLE01_RS18630)
   KEGG R03165; MetaNetX MNXR105139

7. Uroporphyrinogen Decarboxylase (Uroporphyrinogen Iii), EC 4.1.1.37
   4 H+ + Uroporphyrinogen III -> 4 CO2 + Coproporphyrinogen III  (cytosol)
   Genes: SEENLE01_RS22865
   KEGG R03197; MetaNetX MNXR105140

8. Coproporphyrinogen Oxidase (O2 Required), EC 1.3.3.3
   Coproporphyrinogen III + 2 H+ + O2 -> 2 CO2 + 2 H2O + Protoporphyrinogen IX  (cytosol)
   Genes: SEENLE01_RS07005
   Rhea 18260; KEGG R03220; MetaNetX MNXR96880

9. uroporphyrinogen decarboxylase (uroporphyrinogen I), EC 4.1.1.37
   UroporphyrinogenI + 4 H+ -> 4 CO2 + Coproporphyrinogen I  (cytosol)
   Genes: SEENLE01_RS22865
   MetaNetX MNXR5289